One subsystem of SNB_19_Zielinski_2017_core (PhysiCelldFBA/dfba_sbml_models), a genome-scale metabolic model of Homo sapiens: 4 reactions and 4 genes.
The model file names no subsystems; reactions are grouped by the subsystem or pathway that their identifiers have in BiGG, VMH, KEGG or MetaCyc, so a group may be only a fragment of its pathway.

- 3-(4-Hydroxyphenyl)pyruvate + O2 → CO2 + Homogentisate in the cytosol. 4-Hydroxyphenylpyruvate:oxygen oxidoreductase (EC 1.13.11.27), encoded by HPD.
- Homogentisate + O2 → 4-Maleylacetoacetate + H+ in the cytosol. Homogentisate:oxygen 1,2-oxidoreductase (decyclizing) (EC 1.13.11.5), encoded by HGD.
- 4-Maleylacetoacetate → 4-Fumarylacetoacetate in the cytosol. maleylacetoacetate isomerase (EC 5.2.1.2), encoded by GSTZ1 or GSTZ1 or GSTZ1.
- 4-Fumarylacetoacetate + H2O → Acetoacetate + Fumarate + H+ in the cytosol. fumarylacetoacetase (EC 3.7.1.2), encoded by FAH.

Genes: HPD, FAH, HGD, GSTZ1

Subsystem: Tyrosine metabolism